Path2Models BMID000000140381: Limonene and pinene degradation
Organism: Leptothrix cholodnii (strain ATCC 51168 / LMG 8142 / SP-6)
3 reactions and 6 genes.
The model assigns no subsystems; reactions are grouped by the KEGG pathway of their KEGG reaction, so a group may be only a fragment of its pathway. Arrows are two-way because the pipeline did not curate directions.

1. Aldehyde:NAD+ oxidoreductase, EC 1.2.1.3
   H2O + perillyl aldehyde + NAD(+) <-> 2 H(+) + NADH(2-) + perillate  (intracellular)
   Genes: Lcho_0565 or Lcho_0928 or Lcho_1119 or Lcho_2104 or Lcho_4351

2. trans-2-Methyl-5-isopropylhexa-2,5-dienoyl-CoA hydro-lyase, EC 4.2.1.17
   3-Hydroxy-2,6-dimethyl-5-methylene-heptanoyl-CoA <-> trans-2-Methyl-5-isopropylhexa-2,5-dienoyl-CoA + H2O  (intracellular)
   Genes: Lcho_1190

3. cis-2-Methyl-5-isopropylhexa-2,5-dienoyl-CoA hydro-lyase, EC 4.2.1.17
   3-Hydroxy-2,6-dimethyl-5-methylene-heptanoyl-CoA <-> cis-2-Methyl-5-isopropylhexa-2,5-dienoyl-CoA + H2O  (intracellular)
   Genes: Lcho_1190

Genes: Lcho_0565, Lcho_0928, Lcho_1119, Lcho_2104, Lcho_4351, Lcho_1190